De Novo Triacylglycerol Biosynthesis TG(i-22:0/i-19:0/10:0) (SMP0149302)

Organism: Mus musculus
Category: Metabolite Pathway / Metabolic

Summary:
A triglyceride (TG, triacylglycerol, TAG, or triacylglyceride) is an ester derived from glycerol and three fatty acids. Triglycerides are the main constituents of body fat in humans and other animals, as well as vegetable fat. They are also present in the blood to enable the bidirectional transference of adipose fat and blood glucose from the liver, and are a major component of human skin oils. (Wikipedia) De novo biosynthesis of triglycerides is also known as the phosphatidic acid pathway, and it is mainly associated with the liver and adipose tissue. All membrane-localized enzymes are coloured dark green in the image. First, dihydroxyacetone phosphate (or glycerone phosphate) from glycolysis is used by the cytosolic enzyme glycerol-3-phosphate dehydrogenase [NAD(+)] to synthesize sn-glycerol 3-phosphate. Second, the mitochondrial outer membrane enzyme glycerol-3-phosphate acyltransferase esterifies an acyl-group to the sn-1 position of sn-glycerol 3-phosphate to form 1-acyl-sn-glycerol 3-phosphate (lysophosphatidic acid or LPA). The next three steps are localized to the endoplasmic reticulum membrane. The enzyme 1-acyl-sn-glycerol-3-phosphate acyltransferase converts LPA into phosphatidic acid (1,2-diacyl-sn-glycerol 3-phosphate) by esterifying an acyl-group to the sn-2 position of the glycerol backbone. Next, magnesium-dependent phosphatidate phosphatase catalyzes the conversion of phosphatidic acid into diacylglycerol. Last, the enzyme diacylglycerol O-acyltransferase synthesizes triacylglycerol from diacylglycerol and a fatty acyl-CoA.

Reactions among these elements:
1. Dihydroxyacetone phosphate + NADH => Glycerol 3-phosphate + NAD; enzyme: Glycerol-3-phosphate dehydrogenase [NAD(+)], cytoplasmic (Gpd1)
2. Isodocosanoyl-CoA + Glycerol 3-phosphate => Coenzyme A + LysoPA(i-22:0/0:0); enzyme: Glycerol-3-phosphate acyltransferase (Gpam)
3. LysoPA(i-22:0/0:0) + Isononadecanoyl-CoA => Coenzyme A + PA(i-22:0/i-19:0); enzyme: 1-Acyl-sn-glycerol-3-phosphate acyltransferase
4. PA(i-22:0/i-19:0) + Water => DG(i-22:0/i-19:0/0:0) + Phosphate; enzyme: Phosphatidate phosphatase
5. DG(i-22:0/i-19:0/0:0) + Decanoyl-CoA => TG(i-22:0/i-19:0/10:0) + Coenzyme A; enzyme: Diacylglycerol O-acyltransferase

Proteins:
Glycerol-3-phosphate dehydrogenase [NAD(+)], cytoplasmic (Gpd1, P13707)

Metabolites:
Coenzyme A; Decanoyl-CoA; DG(i-22:0/i-19:0/0:0); Dihydroxyacetone phosphate; Glycerol 3-phosphate; Hydrogen Ion; Isodocosanoyl-CoA; Isononadecanoyl-CoA; LysoPA(i-22:0/0:0); NAD; NADH; PA(i-22:0/i-19:0); Phosphate; TG(i-22:0/i-19:0/10:0); Water

References:
PMID 3027100, PMID 3755721, PMID 3015943, PMID 1721057, PMID 16682971, PMID 16141072, PMID 9299423, PMID 14656967, PMID 15367102, PMID 11792863, PMID 11138012, PMID 9789033